# Cardiolipin Biosynthesis CL(12:0/12:0/16:1(9Z)/20:1(13Z)) (SMP0005190, PW005988)

Organism: Saccharomyces cerevisiae
Category: Metabolic

## Steps
1. Hydrogen Ion + Glycerone phosphate + NADPH => NADP + Glycerol 3-phosphate
2. (2E)-Hexadecenoyl-CoA + Glycerol 3-phosphate => Coenzyme A + 1-palmitoylglycerol 3-phosphate; catalyst: Glycerol-3-phosphate O-acyltransferase (GPT2, SCT1)
3. Palmityl-CoA + 1-palmitoylglycerol 3-phosphate => Coenzyme A + PA(12:0/12:0); catalyst: oleoyl-CoA: lysophosphatidate acyltransferase (LOA1, ALE1, TGL4, SLC1, TGL5)
4. Transport: PA(12:0/12:0) [Endoplasmic Reticulum] => PA(12:0/12:0) [Mitochondrial Outer Membrane]; transporter: ERMES COMPLEX (MMM1, MDM12, MDM10, MDM34)
5. Transport: PA(12:0/12:0) [Mitochondrial Outer Membrane] => PA(12:0/12:0) [Inner Membrane]; transporter: Ups1/Mdm35p heterodimer (UPS1, MDM35)
6. Cytidine triphosphate + Hydrogen Ion + PA(12:0/12:0) => CDP-DG(12:0/12:0) + Pyrophosphate; catalyst: Phosphatidate cytidylyltransferase (CDS1, TAM41); EC 2.7.7.41
7. CDP-DG(12:0/12:0) + Glycerol 3-phosphate => Cytidine monophosphate + PGP(12:0/12:0) + Hydrogen Ion; catalyst: CDP-diacylglycerol--glycerol-3-phosphate 3-phosphatidyltransferase (PGS1); EC 2.7.8.5
8. Water + PGP(12:0/12:0) => PG(12:0/12:0) + Phosphate; catalyst: Phosphatidylglycerophosphatase GEP4, mitochondrial (GEP4); EC 3.1.3.27
9. PG(12:0/12:0) + CDP-DG(16:1(9Z)/20:1(13Z)) => Cytidine monophosphate + Hydrogen Ion + CL(12:0/12:0/16:1(9Z)/20:1(13Z)); catalyst: Cardiolipin synthase (CMP-forming) (CRD1); EC 2.7.8.41
10. CL(12:0/12:0/16:1(9Z)/20:1(13Z)) => CL(12:0/12:0/16:1(9Z)/20:1(13Z)) (the change is not specified)
11. CL(12:0/12:0/16:1(9Z)/20:1(13Z)) => 1-MLCL(0:0/12:0/12:0/16:1(9Z)); catalyst: lipase Cldp1 (CENPK1137D_3078)
12. 1-MLCL(0:0/12:0/12:0/16:1(9Z)) => 2-MLCL(12:0/12:0/16:1(9Z)/0:0)
13. 2-MLCL(12:0/12:0/16:1(9Z)/0:0) => 2-MLCL(12:0/12:0/16:1(9Z)/0:0) (the change is not specified)
14. 2-MLCL(12:0/12:0/16:1(9Z)/0:0) => CL(12:0/12:0/16:1(9Z)/20:1(13Z)); catalyst: transacylase Taz1p (CENPK1137D_1833)

## Proteins
Glycerol-3-phosphate O-acyltransferase 2 (GPT2, P36148); Glycerol-3-phosphate O-acyltransferase 1 (SCT1, P32784); acyl-CoA:lyso-phospholipid acyltransferase (ALE1, Q08548); Probable 1-acyl-sn-glycerol-3-phosphate acyltransferase (SLC1, P33333); Lipase 4 (TGL4, P36165); Lysophosphatidic acid:oleoyl-CoA acyltransferase 1 (LOA1, Q06508); Lipase 5 (TGL5, Q12043); CDP-diacylglycerol--glycerol-3-phosphate 3-phosphatidyltransferase (PGS1, P25578); Phosphatidate cytidylyltransferase, mitochondrial (TAM41, P53230); Phosphatidylglycerophosphatase GEP4, mitochondrial (GEP4, P38812); Protein UPS1, mitochondrial (UPS1, Q05776); Mitochondrial distribution and morphology protein 34 (MDM34, P53083); Phosphatidate cytidylyltransferase (CDS1, P38221); Mitochondrial distribution and morphology protein 35 (MDM35, O60200); Maintenance of mitochondrial morphology protein 1 (MMM1, P41800); Mitochondrial distribution and morphology protein 10 (MDM10, P18409); Mitochondrial distribution and morphology protein 12 (MDM12, Q92328); Cardiolipin synthase (CMP-forming) (CRD1, Q07560); lipase Cldp1 (CENPK1137D_3078, N1P9W4); transacylase Taz1p (CENPK1137D_1833, N1NWI7)

## Metabolites
(2E)-Hexadecenoyl-CoA; 1-MLCL(0:0/12:0/12:0/16:1(9Z)); 1-palmitoylglycerol 3-phosphate; 2-MLCL(12:0/12:0/16:1(9Z)/0:0); CDP-DG(12:0/12:0); CDP-DG(16:1(9Z)/20:1(13Z)); CL(12:0/12:0/16:1(9Z)/20:1(13Z)); Coenzyme A; Cytidine monophosphate; Cytidine triphosphate; Glycerol 3-phosphate; Glycerone phosphate; Hydrogen Ion; NADP; NADPH; PA(12:0/12:0); PG(12:0/12:0); PGP(12:0/12:0); Palmityl-CoA; Phosphate; Pyrophosphate; Water

## Summary
The biosynthesis of cardiolipin (CL) begins in the endoplasmic reticulum. Glycerone phosphate interacts with an NADPH resulting in the release of NADP and glycerol 3-phosphate. Glycerol 3-phosphate reacts with glycerol-3-phosphate O-acyltransferase resulting in the release of 1-acyl-sn-glycerol 3-phosphate (lysophosphatidic acid or LysoPA). The resulting compound reacts with an acyl-CoA via lysophosphatidate acyltransferase, resulting in the release of a phosphatidic acid (PA or 1,2-diacyl-sn-glycerol 3-phosphate). Phosphatidic acid is transported to the mitochondrial outer membrane. Once in, it gets transported into the mitochondrial inner membrane. The phosphatidic acid reacts with cytidine triphosphate through a phosphatidate cytidyltransferase resulting in the release of a CDP-diacylglycerol (CDP-DG). The resulting compound reacts with a glycerol 3-phosphate through a CDP-diacylglycerol-glycerol-3-phosphate 3-phosphatidyltransferase resulting in the release of cytidine monophosphate and phosphatidylglycerophosphate (PGP). PGP reacts with phosphatidylglycerophosphatase GEP4 resulting in the release of phosphatidylglycerol (PG). PG reacts with a CDP-DG through a cardiolipin synthase resulting in the release of CL and cytidine monophosphate. Cardiolipin remodelling begins with the removal of an acyl chain to form 1-monolysocardiolipin (1-MLCL) via the lipase Cld1p. This is followed by the enzyme Taz1p transferring an acyl chain from a phospholipid (e.g. phosphatidylcholine) to reform cardiolipin.